One carbon pool by folate in Eshraghiella crossota DSM 2876
Subsystem of . (ModelSEED/MicrobiomeNotebooks), a genome-scale metabolic model of Eshraghiella crossota DSM 2876. It holds 10 reactions and 7 genes.
The model file names no subsystems; reactions are grouped by the subsystem or pathway that their identifiers have in BiGG, VMH, KEGG or MetaCyc, so a group may be only a fragment of its pathway.

1. 5-methyltetrahydrofolate:NADP+ oxidoreductase (rxn00910_c0), EC 1.5.1.20
   NADP + 5-Methyltetrahydrofolate <=> NADPH + H+ + 5-10-Methylenetetrahydrofolate  (cytosol)
   Genes: HIHCLH_03545

2. 5,10-methylenetetrahydrofolate:NADP+ oxidoreductase (rxn00907_c0), EC 1.5.1.5
   NADP + 5-10-Methylenetetrahydrofolate <=> NADPH + 5-10-Methenyltetrahydrofolate  (cytosol)
   Genes: HIHCLH_08385

3. 5,10-Methenyltetrahydrofolate 5-hydrolase(decyclizing) (rxn01211_c0), EC 3.5.4.9
   H2O + 5-10-Methenyltetrahydrofolate <=> H+ + 10-Formyltetrahydrofolate  (cytosol)
   Genes: HIHCLH_08385

4. rxn03005 (rxn03005_c0), EC 2.1.2.2
   2 H+ + Tetrahydrofolate + N-Formyl-GAR <=> H2O + 5-10-Methenyltetrahydrofolate + GAR  (cytosol)
   Genes: HIHCLH_08875

5. S-Aminomethyldihydrolipoylprotein:(6S)-tetrahydrofolate aminomethyltransferase (ammonia-forming) (rxn01652_c0), EC 2.1.2.10
   H2O + 5-10-Methenyltetrahydrofolate <=> H+ + 5-Formyltetrahydrofolate  (cytosol)
   Genes: HIHCLH_09030

6. 5-Formyltetrahydrofolate cyclo-ligase (ADP-forming) (rxn01653_c0), EC 6.3.3.2
   ATP + 5-Formyltetrahydrofolate => ADP + Phosphate + 5-10-Methenyltetrahydrofolate  (cytosol)
   Genes: HIHCLH_06305

7. 5-methyltetrahydrofolate:NAD+ oxidoreductase (rxn04954_c0), EC 1.5.1.20
   NAD + 5-Methyltetrahydrofolate <=> NADH + H+ + 5-10-Methylenetetrahydrofolate  (cytosol)
   Genes: HIHCLH_03545

8. Formate:tetrahydrofolate ligase (ADP-forming) (rxn00690_c0), EC 6.3.4.3
   ATP + Formate + Tetrahydrofolate => ADP + Phosphate + 10-Formyltetrahydrofolate  (cytosol)
   Genes: HIHCLH_08395

9. 5,6,7,8-Tetrahydrofolate:NADP+ oxidoreductase (rxn00686_c0), EC 1.5.1.3
   NADP + Tetrahydrofolate <=> NADPH + H+ + Dihydrofolate  (cytosol)
   Genes: HIHCLH_09435

10. Dihydrofolate:NADP+ oxidoreductase (rxn01602_c0), EC 1.5.1.3
   NADP + Dihydrofolate <=> NADPH + H+ + Folate  (cytosol)
   Genes: HIHCLH_09435

Genes: HIHCLH_03545, HIHCLH_08385, HIHCLH_06305, HIHCLH_08395, HIHCLH_08875, HIHCLH_09030, HIHCLH_09435